AGORA2 Cutibacterium acnes HL083PA1: Nucleotide sugar metabolism
Organism: Cutibacterium acnes HL083PA1
3 reactions and 5 genes.

1. CDP-3,6-dideoxy-D-glucose 2-epimerase
   CDP-3,6-dideoxy-D-glucose <-> CDP-3,6-dideoxy-D-mannose  (cytosol)
   Genes: HMPREF9585_RS09380

2. Glucose-1-Phosphate Thymidylyltransferase, EC 2.7.7.24
   dTTP + D-Glucose 1-phosphate + H+ -> dTDP-glucose(2-) + Diphosphate  (cytosol)
   Genes: WP_002515732.1 or HMPREF9585_RS10440

3. ATP:D-ribose-5-phosphate 1-phosphotransferase
   ATP + alpha-D-Ribose 5-phosphate <-> ADP + H+ + D-Ribose 1,5-bisphosphate  (cytosol)
   Genes: HMPREF9585_RS01640 or WP_002518996.1

Genes: HMPREF9585_RS09380, WP_002515732.1, HMPREF9585_RS10440, HMPREF9585_RS01640, WP_002518996.1